One subsystem of ProkkaHalomonasModel (EnuhBlaise/Halomonas-elongata-Genome-Scale-Model), a genome-scale metabolic model of an organism or community that the file does not name: 4 reactions and 3 genes.
The model file names no subsystems; reactions are grouped by the subsystem or pathway that their identifiers have in BiGG, VMH, KEGG or MetaCyc, so a group may be only a fragment of its pathway.

1. DCMP deaminase, EC 3.5.4.12
   DCMP + H+ + H2O <=> DUMP + Ammonium  (cytosol)
   Genes: JKPJFFLP_03395

2. Pyrimidine-nucleoside phosphorylase (cytosine), EC 2.4.2.2
   Cytosine + Alpha-D-Ribose 1-phosphate => Cytidine + Phosphate  (cytosol)
   Genes: JKPJFFLP_05487

3. ITP:cytidine 5'-phosphotransferase, EC 2.7.1.48
   Cytidine + ITP => CMP + H+ + IDP  (cytosol)
   Genes: JKPJFFLP_03555

4. Uridine kinase (ITP:Uridine), EC 2.7.1.48
   ITP + Uridine => H+ + IDP + UMP  (cytosol)
   Genes: JKPJFFLP_03555

Subsystem: Pyrimidine metabolism